ModelinRefCondition_adcobhex_c (bgoli/cbmpy-dev): Ubiquinone and other pterpenoids biosynthesis
Organism: an organism or community that the file does not name
7 reactions.
The model file names no subsystems; reactions are grouped by the subsystem or pathway that their identifiers have in BiGG, VMH, KEGG or MetaCyc, so a group may be only a fragment of its pathway.

- 2 Oxidized ferredoxin + Phytyl diphosphate + 1,4-Dihydroxy-2-naphthoate => H+ + CO2 + Diphosphate + 2 Reduced ferredoxin + Demethylphylloquinone in the cytosol. 1,4-dihydroxy-2-naphthoate phytyltransferase, no gene assigned.
- H+ + Homogentisate + Phytyl diphosphate => CO2 + Diphosphate + 2-Methyl-6-phytylquinol in the cytosol. homogenitisate phytyltransferase (EC 2.5.1.115), no gene assigned.
- 2-Methyl-6-phytylquinol => delta-Tocopherol in the cytosol. tocopherol cyclase (d) (EC 5.5.1.24), no gene assigned.
- S-Adenosyl-L-methionine + delta-Tocopherol <=> H+ + S-Adenosyl-L-homocysteine + beta-Tocopherol in the cytosol. tocopherol O-methyltransferase(2) (EC 2.1.1.95), no gene assigned.
- S-Adenosyl-L-methionine + 2-Methyl-6-phytylquinol <=> H+ + S-Adenosyl-L-homocysteine + 2,3-Dimethyl-5-phytylquinol in the cytosol. 2-methyl-6-phytylbenzoquinone methyltransferase (EC 2.1.1.295), no gene assigned.
- 2,3-Dimethyl-5-phytylquinol <=> gamma-Tocopherol in the cytosol. tocopherol cyclase (g) (EC 5.5.1.24), no gene assigned.
- S-Adenosyl-L-methionine + gamma-Tocopherol <=> H+ + S-Adenosyl-L-homocysteine + alpha-Tocopherol in the cytosol. tocopherol O-methyltransferase (EC 2.1.1.95), no gene assigned.